Transport in an organism or community that the file does not name (part 8 of 14)
Subsystem of metannogen (qiqiguana/candor), a genome-scale metabolic model of an organism or community that the file does not name. It holds 2235 reactions.
The model file names no subsystems; reactions are grouped by the subsystem or pathway that their identifiers have in BiGG, VMH, KEGG or MetaCyc, so a group may be only a fragment of its pathway.

- Triiodothyronine [outside the cell] + HCO3 [cytosol] + glutathionyl_leuc4 [cytosol] <=> Triiodothyronine [cytosol] + HCO3 [outside the cell] + glutathionyl_leuc4 [outside the cell]. Triiodothyronine@ext + HCO3_@cyto + glutathionyl_leuc4@cyto <=> Triiodothyronine@cyto + HCO3_@ext + glutathionyl_leuc4@ext, no gene assigned.
- Triiodothyronine [outside the cell] + HCO3 [cytosol] + S glutathionyl 2 4 dinitrobenzene [cytosol] <=> Triiodothyronine [cytosol] + HCO3 [outside the cell] + S glutathionyl 2 4 dinitrobenzene [outside the cell]. Triiodothyronine@ext + HCO3_@cyto + S_glutathionyl_2_4_dinitrobenzene@cyto <=> Triiodothyronine@cyto + HCO3_@ext + S_glutathionyl_2_4_dinitrobenzene@ext, no gene assigned.
- Triiodothyronine [outside the cell] + HCO3 [cytosol] + S glutathionyl ethacrynic acid [cytosol] <=> Triiodothyronine [cytosol] + HCO3 [outside the cell] + S glutathionyl ethacrynic acid [outside the cell]. Triiodothyronine@ext + HCO3_@cyto + S_glutathionyl_ethacrynic_acid@cyto <=> Triiodothyronine@cyto + HCO3_@ext + S_glutathionyl_ethacrynic_acid@ext, no gene assigned.
- Chenodeoxycholate [outside the cell] + HCO3 [cytosol] + glutathionyl_leuc4 [cytosol] <=> Chenodeoxycholate [cytosol] + HCO3 [outside the cell] + glutathionyl_leuc4 [outside the cell]. Chenodeoxycholate@ext + HCO3_@cyto + glutathionyl_leuc4@cyto <=> Chenodeoxycholate@cyto + HCO3_@ext + glutathionyl_leuc4@ext, no gene assigned.
- Chenodeoxycholate [outside the cell] + HCO3 [cytosol] + S glutathionyl 2 4 dinitrobenzene [cytosol] <=> Chenodeoxycholate [cytosol] + HCO3 [outside the cell] + S glutathionyl 2 4 dinitrobenzene [outside the cell]. Chenodeoxycholate@ext + HCO3_@cyto + S_glutathionyl_2_4_dinitrobenzene@cyto <=> Chenodeoxycholate@cyto + HCO3_@ext + S_glutathionyl_2_4_dinitrobenzene@ext, no gene assigned.
- Chenodeoxycholate [outside the cell] + HCO3 [cytosol] + S glutathionyl ethacrynic acid [cytosol] <=> Chenodeoxycholate [cytosol] + HCO3 [outside the cell] + S glutathionyl ethacrynic acid [outside the cell]. Chenodeoxycholate@ext + HCO3_@cyto + S_glutathionyl_ethacrynic_acid@cyto <=> Chenodeoxycholate@cyto + HCO3_@ext + S_glutathionyl_ethacrynic_acid@ext, no gene assigned.
- Estrone 3 sulfate [outside the cell] + HCO3 [cytosol] + glutathionyl_leuc4 [cytosol] <=> Estrone 3 sulfate [cytosol] + HCO3 [outside the cell] + glutathionyl_leuc4 [outside the cell]. Estrone_3_sulfate@ext + HCO3_@cyto + glutathionyl_leuc4@cyto <=> Estrone_3_sulfate@cyto + HCO3_@ext + glutathionyl_leuc4@ext, no gene assigned.
- Estrone 3 sulfate [outside the cell] + HCO3 [cytosol] + S glutathionyl 2 4 dinitrobenzene [cytosol] <=> Estrone 3 sulfate [cytosol] + HCO3 [outside the cell] + S glutathionyl 2 4 dinitrobenzene [outside the cell]. Estrone_3_sulfate@ext + HCO3_@cyto + S_glutathionyl_2_4_dinitrobenzene@cyto <=> Estrone_3_sulfate@cyto + HCO3_@ext + S_glutathionyl_2_4_dinitrobenzene@ext, no gene assigned.
- Estrone 3 sulfate [outside the cell] + HCO3 [cytosol] + S glutathionyl ethacrynic acid [cytosol] <=> Estrone 3 sulfate [cytosol] + HCO3 [outside the cell] + S glutathionyl ethacrynic acid [outside the cell]. Estrone_3_sulfate@ext + HCO3_@cyto + S_glutathionyl_ethacrynic_acid@cyto <=> Estrone_3_sulfate@cyto + HCO3_@ext + S_glutathionyl_ethacrynic_acid@ext, no gene assigned.
- 3beta Hydroxyandrost 5 en 17 one 3 sulfate [outside the cell] + HCO3 [cytosol] + glutathionyl_leuc4 [cytosol] <=> 3beta Hydroxyandrost 5 en 17 one 3 sulfate [cytosol] + HCO3 [outside the cell] + glutathionyl_leuc4 [outside the cell]. 3beta_Hydroxyandrost_5_en_17_one_3_sulfate@ext + HCO3_@cyto + glutathionyl_leuc4@cyto <=> 3beta_Hydroxyandrost_5_en_17_one_3_sulfate@cyto + HCO3_@ext + glutathionyl_leuc4@ext, no gene assigned.
- 3beta Hydroxyandrost 5 en 17 one 3 sulfate [outside the cell] + HCO3 [cytosol] + S glutathionyl 2 4 dinitrobenzene [cytosol] <=> 3beta Hydroxyandrost 5 en 17 one 3 sulfate [cytosol] + HCO3 [outside the cell] + S glutathionyl 2 4 dinitrobenzene [outside the cell]. 3beta_Hydroxyandrost_5_en_17_one_3_sulfate@ext + HCO3_@cyto + S_glutathionyl_2_4_dinitrobenzene@cyto <=> 3beta_Hydroxyandrost_5_en_17_one_3_sulfate@cyto + HCO3_@ext + S_glutathionyl_2_4_dinitrobenzene@ext, no gene assigned.
- 3beta Hydroxyandrost 5 en 17 one 3 sulfate [outside the cell] + HCO3 [cytosol] + S glutathionyl ethacrynic acid [cytosol] <=> 3beta Hydroxyandrost 5 en 17 one 3 sulfate [cytosol] + HCO3 [outside the cell] + S glutathionyl ethacrynic acid [outside the cell]. 3beta_Hydroxyandrost_5_en_17_one_3_sulfate@ext + HCO3_@cyto + S_glutathionyl_ethacrynic_acid@cyto <=> 3beta_Hydroxyandrost_5_en_17_one_3_sulfate@cyto + HCO3_@ext + S_glutathionyl_ethacrynic_acid@ext, no gene assigned.
- Taurocholate [outside the cell] + HCO3 [cytosol] + glutathionyl_leuc4 [cytosol] <=> Taurocholate [cytosol] + HCO3 [outside the cell] + glutathionyl_leuc4 [outside the cell]. Taurocholate@ext + HCO3_@cyto + glutathionyl_leuc4@cyto <=> Taurocholate@cyto + HCO3_@ext + glutathionyl_leuc4@ext, no gene assigned.
- Taurocholate [outside the cell] + HCO3 [cytosol] + S glutathionyl 2 4 dinitrobenzene [cytosol] <=> Taurocholate [cytosol] + HCO3 [outside the cell] + S glutathionyl 2 4 dinitrobenzene [outside the cell]. Taurocholate@ext + HCO3_@cyto + S_glutathionyl_2_4_dinitrobenzene@cyto <=> Taurocholate@cyto + HCO3_@ext + S_glutathionyl_2_4_dinitrobenzene@ext, no gene assigned.
- Taurocholate [outside the cell] + HCO3 [cytosol] + S glutathionyl ethacrynic acid [cytosol] <=> Taurocholate [cytosol] + HCO3 [outside the cell] + S glutathionyl ethacrynic acid [outside the cell]. Taurocholate@ext + HCO3_@cyto + S_glutathionyl_ethacrynic_acid@cyto <=> Taurocholate@cyto + HCO3_@ext + S_glutathionyl_ethacrynic_acid@ext, no gene assigned.
- Taurochenodeoxycholate [outside the cell] + HCO3 [cytosol] + glutathionyl_leuc4 [cytosol] <=> Taurochenodeoxycholate [cytosol] + HCO3 [outside the cell] + glutathionyl_leuc4 [outside the cell]. Taurochenodeoxycholate@ext + HCO3_@cyto + glutathionyl_leuc4@cyto <=> Taurochenodeoxycholate@cyto + HCO3_@ext + glutathionyl_leuc4@ext, no gene assigned.
- Taurochenodeoxycholate [outside the cell] + HCO3 [cytosol] + S glutathionyl 2 4 dinitrobenzene [cytosol] <=> Taurochenodeoxycholate [cytosol] + HCO3 [outside the cell] + S glutathionyl 2 4 dinitrobenzene [outside the cell]. Taurochenodeoxycholate@ext + HCO3_@cyto + S_glutathionyl_2_4_dinitrobenzene@cyto <=> Taurochenodeoxycholate@cyto + HCO3_@ext + S_glutathionyl_2_4_dinitrobenzene@ext, no gene assigned.
- Taurochenodeoxycholate [outside the cell] + HCO3 [cytosol] + S glutathionyl ethacrynic acid [cytosol] <=> Taurochenodeoxycholate [cytosol] + HCO3 [outside the cell] + S glutathionyl ethacrynic acid [outside the cell]. Taurochenodeoxycholate@ext + HCO3_@cyto + S_glutathionyl_ethacrynic_acid@cyto <=> Taurochenodeoxycholate@cyto + HCO3_@ext + S_glutathionyl_ethacrynic_acid@ext, no gene assigned.
- Bilirubin beta diglucuronide [outside the cell] + HCO3 [cytosol] + glutathionyl_leuc4 [cytosol] <=> Bilirubin beta diglucuronide [cytosol] + HCO3 [outside the cell] + glutathionyl_leuc4 [outside the cell]. Bilirubin_beta_diglucuronide@ext + HCO3_@cyto + glutathionyl_leuc4@cyto <=> Bilirubin_beta_diglucuronide@cyto + HCO3_@ext + glutathionyl_leuc4@ext, no gene assigned.
- Bilirubin beta diglucuronide [outside the cell] + HCO3 [cytosol] + S glutathionyl 2 4 dinitrobenzene [cytosol] <=> Bilirubin beta diglucuronide [cytosol] + HCO3 [outside the cell] + S glutathionyl 2 4 dinitrobenzene [outside the cell]. Bilirubin_beta_diglucuronide@ext + HCO3_@cyto + S_glutathionyl_2_4_dinitrobenzene@cyto <=> Bilirubin_beta_diglucuronide@cyto + HCO3_@ext + S_glutathionyl_2_4_dinitrobenzene@ext, no gene assigned.
- Bilirubin beta diglucuronide [outside the cell] + HCO3 [cytosol] + S glutathionyl ethacrynic acid [cytosol] <=> Bilirubin beta diglucuronide [cytosol] + HCO3 [outside the cell] + S glutathionyl ethacrynic acid [outside the cell]. Bilirubin_beta_diglucuronide@ext + HCO3_@cyto + S_glutathionyl_ethacrynic_acid@cyto <=> Bilirubin_beta_diglucuronide@cyto + HCO3_@ext + S_glutathionyl_ethacrynic_acid@ext, no gene assigned.
- Leukotriene_D4 [outside the cell] + HCO3 [cytosol] + glutathionyl_leuc4 [cytosol] <=> Leukotriene_D4 [cytosol] + HCO3 [outside the cell] + glutathionyl_leuc4 [outside the cell]. Leukotriene_D4@ext + HCO3_@cyto + glutathionyl_leuc4@cyto <=> Leukotriene_D4@cyto + HCO3_@ext + glutathionyl_leuc4@ext, no gene assigned.
- Leukotriene_D4 [outside the cell] + HCO3 [cytosol] + S glutathionyl 2 4 dinitrobenzene [cytosol] <=> Leukotriene_D4 [cytosol] + HCO3 [outside the cell] + S glutathionyl 2 4 dinitrobenzene [outside the cell]. Leukotriene_D4@ext + HCO3_@cyto + S_glutathionyl_2_4_dinitrobenzene@cyto <=> Leukotriene_D4@cyto + HCO3_@ext + S_glutathionyl_2_4_dinitrobenzene@ext, no gene assigned.
- Leukotriene_D4 [outside the cell] + HCO3 [cytosol] + S glutathionyl ethacrynic acid [cytosol] <=> Leukotriene_D4 [cytosol] + HCO3 [outside the cell] + S glutathionyl ethacrynic acid [outside the cell]. Leukotriene_D4@ext + HCO3_@cyto + S_glutathionyl_ethacrynic_acid@cyto <=> Leukotriene_D4@cyto + HCO3_@ext + S_glutathionyl_ethacrynic_acid@ext, no gene assigned.
- 20_HETE [outside the cell] + HCO3 [cytosol] + glutathionyl_leuc4 [cytosol] <=> 20_HETE [cytosol] + HCO3 [outside the cell] + glutathionyl_leuc4 [outside the cell]. 20_HETE@ext + HCO3_@cyto + glutathionyl_leuc4@cyto <=> 20_HETE@cyto + HCO3_@ext + glutathionyl_leuc4@ext, no gene assigned.
- 20_HETE [outside the cell] + HCO3 [cytosol] + S glutathionyl 2 4 dinitrobenzene [cytosol] <=> 20_HETE [cytosol] + HCO3 [outside the cell] + S glutathionyl 2 4 dinitrobenzene [outside the cell]. 20_HETE@ext + HCO3_@cyto + S_glutathionyl_2_4_dinitrobenzene@cyto <=> 20_HETE@cyto + HCO3_@ext + S_glutathionyl_2_4_dinitrobenzene@ext, no gene assigned.
- 20_HETE [outside the cell] + HCO3 [cytosol] + S glutathionyl ethacrynic acid [cytosol] <=> 20_HETE [cytosol] + HCO3 [outside the cell] + S glutathionyl ethacrynic acid [outside the cell]. 20_HETE@ext + HCO3_@cyto + S_glutathionyl_ethacrynic_acid@cyto <=> 20_HETE@cyto + HCO3_@ext + S_glutathionyl_ethacrynic_acid@ext, no gene assigned.
- Thromboxane_B2 [outside the cell] + HCO3 [cytosol] + glutathionyl_leuc4 [cytosol] <=> Thromboxane_B2 [cytosol] + HCO3 [outside the cell] + glutathionyl_leuc4 [outside the cell]. Thromboxane_B2@ext + HCO3_@cyto + glutathionyl_leuc4@cyto <=> Thromboxane_B2@cyto + HCO3_@ext + glutathionyl_leuc4@ext, no gene assigned.
- Thromboxane_B2 [outside the cell] + HCO3 [cytosol] + S glutathionyl 2 4 dinitrobenzene [cytosol] <=> Thromboxane_B2 [cytosol] + HCO3 [outside the cell] + S glutathionyl 2 4 dinitrobenzene [outside the cell]. Thromboxane_B2@ext + HCO3_@cyto + S_glutathionyl_2_4_dinitrobenzene@cyto <=> Thromboxane_B2@cyto + HCO3_@ext + S_glutathionyl_2_4_dinitrobenzene@ext, no gene assigned.
- Thromboxane_B2 [outside the cell] + HCO3 [cytosol] + S glutathionyl ethacrynic acid [cytosol] <=> Thromboxane_B2 [cytosol] + HCO3 [outside the cell] + S glutathionyl ethacrynic acid [outside the cell]. Thromboxane_B2@ext + HCO3_@cyto + S_glutathionyl_ethacrynic_acid@cyto <=> Thromboxane_B2@cyto + HCO3_@ext + S_glutathionyl_ethacrynic_acid@ext, no gene assigned.
- Leukotriene_A4 [outside the cell] + HCO3 [cytosol] + glutathionyl_leuc4 [cytosol] <=> Leukotriene_A4 [cytosol] + HCO3 [outside the cell] + glutathionyl_leuc4 [outside the cell]. Leukotriene_A4@ext + HCO3_@cyto + glutathionyl_leuc4@cyto <=> Leukotriene_A4@cyto + HCO3_@ext + glutathionyl_leuc4@ext, no gene assigned.
- Leukotriene_A4 [outside the cell] + HCO3 [cytosol] + S glutathionyl 2 4 dinitrobenzene [cytosol] <=> Leukotriene_A4 [cytosol] + HCO3 [outside the cell] + S glutathionyl 2 4 dinitrobenzene [outside the cell]. Leukotriene_A4@ext + HCO3_@cyto + S_glutathionyl_2_4_dinitrobenzene@cyto <=> Leukotriene_A4@cyto + HCO3_@ext + S_glutathionyl_2_4_dinitrobenzene@ext, no gene assigned.
- Leukotriene_A4 [outside the cell] + HCO3 [cytosol] + S glutathionyl ethacrynic acid [cytosol] <=> Leukotriene_A4 [cytosol] + HCO3 [outside the cell] + S glutathionyl ethacrynic acid [outside the cell]. Leukotriene_A4@ext + HCO3_@cyto + S_glutathionyl_ethacrynic_acid@cyto <=> Leukotriene_A4@cyto + HCO3_@ext + S_glutathionyl_ethacrynic_acid@ext, no gene assigned.
- Leukotriene_B4 [outside the cell] + HCO3 [cytosol] + glutathionyl_leuc4 [cytosol] <=> Leukotriene_B4 [cytosol] + HCO3 [outside the cell] + glutathionyl_leuc4 [outside the cell]. Leukotriene_B4@ext + HCO3_@cyto + glutathionyl_leuc4@cyto <=> Leukotriene_B4@cyto + HCO3_@ext + glutathionyl_leuc4@ext, no gene assigned.
- Leukotriene_B4 [outside the cell] + HCO3 [cytosol] + S glutathionyl 2 4 dinitrobenzene [cytosol] <=> Leukotriene_B4 [cytosol] + HCO3 [outside the cell] + S glutathionyl 2 4 dinitrobenzene [outside the cell]. Leukotriene_B4@ext + HCO3_@cyto + S_glutathionyl_2_4_dinitrobenzene@cyto <=> Leukotriene_B4@cyto + HCO3_@ext + S_glutathionyl_2_4_dinitrobenzene@ext, no gene assigned.
- Leukotriene_B4 [outside the cell] + HCO3 [cytosol] + S glutathionyl ethacrynic acid [cytosol] <=> Leukotriene_B4 [cytosol] + HCO3 [outside the cell] + S glutathionyl ethacrynic acid [outside the cell]. Leukotriene_B4@ext + HCO3_@cyto + S_glutathionyl_ethacrynic_acid@cyto <=> Leukotriene_B4@cyto + HCO3_@ext + S_glutathionyl_ethacrynic_acid@ext, no gene assigned.
- Leukotriene_E4 [outside the cell] + HCO3 [cytosol] + glutathionyl_leuc4 [cytosol] <=> Leukotriene_E4 [cytosol] + HCO3 [outside the cell] + glutathionyl_leuc4 [outside the cell]. Leukotriene_E4@ext + HCO3_@cyto + glutathionyl_leuc4@cyto <=> Leukotriene_E4@cyto + HCO3_@ext + glutathionyl_leuc4@ext, no gene assigned.
- Leukotriene_E4 [outside the cell] + HCO3 [cytosol] + S glutathionyl 2 4 dinitrobenzene [cytosol] <=> Leukotriene_E4 [cytosol] + HCO3 [outside the cell] + S glutathionyl 2 4 dinitrobenzene [outside the cell]. Leukotriene_E4@ext + HCO3_@cyto + S_glutathionyl_2_4_dinitrobenzene@cyto <=> Leukotriene_E4@cyto + HCO3_@ext + S_glutathionyl_2_4_dinitrobenzene@ext, no gene assigned.
- Leukotriene_E4 [outside the cell] + HCO3 [cytosol] + S glutathionyl ethacrynic acid [cytosol] <=> Leukotriene_E4 [cytosol] + HCO3 [outside the cell] + S glutathionyl ethacrynic acid [outside the cell]. Leukotriene_E4@ext + HCO3_@cyto + S_glutathionyl_ethacrynic_acid@cyto <=> Leukotriene_E4@cyto + HCO3_@ext + S_glutathionyl_ethacrynic_acid@ext, no gene assigned.
- Leukotriene_F4 [outside the cell] + HCO3 [cytosol] + glutathionyl_leuc4 [cytosol] <=> Leukotriene_F4 [cytosol] + HCO3 [outside the cell] + glutathionyl_leuc4 [outside the cell]. Leukotriene_F4@ext + HCO3_@cyto + glutathionyl_leuc4@cyto <=> Leukotriene_F4@cyto + HCO3_@ext + glutathionyl_leuc4@ext, no gene assigned.
- Leukotriene_F4 [outside the cell] + HCO3 [cytosol] + S glutathionyl 2 4 dinitrobenzene [cytosol] <=> Leukotriene_F4 [cytosol] + HCO3 [outside the cell] + S glutathionyl 2 4 dinitrobenzene [outside the cell]. Leukotriene_F4@ext + HCO3_@cyto + S_glutathionyl_2_4_dinitrobenzene@cyto <=> Leukotriene_F4@cyto + HCO3_@ext + S_glutathionyl_2_4_dinitrobenzene@ext, no gene assigned.
- Leukotriene_F4 [outside the cell] + HCO3 [cytosol] + S glutathionyl ethacrynic acid [cytosol] <=> Leukotriene_F4 [cytosol] + HCO3 [outside the cell] + S glutathionyl ethacrynic acid [outside the cell]. Leukotriene_F4@ext + HCO3_@cyto + S_glutathionyl_ethacrynic_acid@cyto <=> Leukotriene_F4@cyto + HCO3_@ext + S_glutathionyl_ethacrynic_acid@ext, no gene assigned.
- 3,3',5' Triiodo L thyronine [outside the cell] + HCO3 [cytosol] + glutathionyl_leuc4 [cytosol] <=> 3,3',5' Triiodo L thyronine [cytosol] + HCO3 [outside the cell] + glutathionyl_leuc4 [outside the cell]. 3,3',5'_Triiodo_L_thyronine@ext + HCO3_@cyto + glutathionyl_leuc4@cyto <=> 3,3',5'_Triiodo_L_thyronine@cyto + HCO3_@ext + glutathionyl_leuc4@ext, no gene assigned.
- 3,3',5' Triiodo L thyronine [outside the cell] + HCO3 [cytosol] + S glutathionyl 2 4 dinitrobenzene [cytosol] <=> 3,3',5' Triiodo L thyronine [cytosol] + HCO3 [outside the cell] + S glutathionyl 2 4 dinitrobenzene [outside the cell]. 3,3',5'_Triiodo_L_thyronine@ext + HCO3_@cyto + S_glutathionyl_2_4_dinitrobenzene@cyto <=> 3,3',5'_Triiodo_L_thyronine@cyto + HCO3_@ext + S_glutathionyl_2_4_dinitrobenzene@ext, no gene assigned.
- 3,3',5' Triiodo L thyronine [outside the cell] + HCO3 [cytosol] + S glutathionyl ethacrynic acid [cytosol] <=> 3,3',5' Triiodo L thyronine [cytosol] + HCO3 [outside the cell] + S glutathionyl ethacrynic acid [outside the cell]. 3,3',5'_Triiodo_L_thyronine@ext + HCO3_@cyto + S_glutathionyl_ethacrynic_acid@cyto <=> 3,3',5'_Triiodo_L_thyronine@cyto + HCO3_@ext + S_glutathionyl_ethacrynic_acid@ext, no gene assigned.
- Bilirubin_glucuronoside [outside the cell] + HCO3 [cytosol] + glutathionyl_leuc4 [cytosol] <=> Bilirubin_glucuronoside [cytosol] + HCO3 [outside the cell] + glutathionyl_leuc4 [outside the cell]. Bilirubin_glucuronoside@ext + HCO3_@cyto + glutathionyl_leuc4@cyto <=> Bilirubin_glucuronoside@cyto + HCO3_@ext + glutathionyl_leuc4@ext, no gene assigned.
- Bilirubin_glucuronoside [outside the cell] + HCO3 [cytosol] + S glutathionyl 2 4 dinitrobenzene [cytosol] <=> Bilirubin_glucuronoside [cytosol] + HCO3 [outside the cell] + S glutathionyl 2 4 dinitrobenzene [outside the cell]. Bilirubin_glucuronoside@ext + HCO3_@cyto + S_glutathionyl_2_4_dinitrobenzene@cyto <=> Bilirubin_glucuronoside@cyto + HCO3_@ext + S_glutathionyl_2_4_dinitrobenzene@ext, no gene assigned.
- Bilirubin_glucuronoside [outside the cell] + HCO3 [cytosol] + S glutathionyl ethacrynic acid [cytosol] <=> Bilirubin_glucuronoside [cytosol] + HCO3 [outside the cell] + S glutathionyl ethacrynic acid [outside the cell]. Bilirubin_glucuronoside@ext + HCO3_@cyto + S_glutathionyl_ethacrynic_acid@cyto <=> Bilirubin_glucuronoside@cyto + HCO3_@ext + S_glutathionyl_ethacrynic_acid@ext, no gene assigned.
- 3alpha Hydroxy 5beta cholanate [outside the cell] + HCO3 [cytosol] + glutathionyl_leuc4 [cytosol] <=> 3alpha Hydroxy 5beta cholanate [cytosol] + HCO3 [outside the cell] + glutathionyl_leuc4 [outside the cell]. 3alpha_Hydroxy_5beta_cholanate@ext + HCO3_@cyto + glutathionyl_leuc4@cyto <=> 3alpha_Hydroxy_5beta_cholanate@cyto + HCO3_@ext + glutathionyl_leuc4@ext, no gene assigned.
- 3alpha Hydroxy 5beta cholanate [outside the cell] + HCO3 [cytosol] + S glutathionyl 2 4 dinitrobenzene [cytosol] <=> 3alpha Hydroxy 5beta cholanate [cytosol] + HCO3 [outside the cell] + S glutathionyl 2 4 dinitrobenzene [outside the cell]. 3alpha_Hydroxy_5beta_cholanate@ext + HCO3_@cyto + S_glutathionyl_2_4_dinitrobenzene@cyto <=> 3alpha_Hydroxy_5beta_cholanate@cyto + HCO3_@ext + S_glutathionyl_2_4_dinitrobenzene@ext, no gene assigned.
- 3alpha Hydroxy 5beta cholanate [outside the cell] + HCO3 [cytosol] + S glutathionyl ethacrynic acid [cytosol] <=> 3alpha Hydroxy 5beta cholanate [cytosol] + HCO3 [outside the cell] + S glutathionyl ethacrynic acid [outside the cell]. 3alpha_Hydroxy_5beta_cholanate@ext + HCO3_@cyto + S_glutathionyl_ethacrynic_acid@cyto <=> 3alpha_Hydroxy_5beta_cholanate@cyto + HCO3_@ext + S_glutathionyl_ethacrynic_acid@ext, no gene assigned.
- Taurolithocholate [outside the cell] + HCO3 [cytosol] + glutathionyl_leuc4 [cytosol] <=> Taurolithocholate [cytosol] + HCO3 [outside the cell] + glutathionyl_leuc4 [outside the cell]. Taurolithocholate@ext + HCO3_@cyto + glutathionyl_leuc4@cyto <=> Taurolithocholate@cyto + HCO3_@ext + glutathionyl_leuc4@ext, no gene assigned.
- Taurolithocholate [outside the cell] + HCO3 [cytosol] + S glutathionyl 2 4 dinitrobenzene [cytosol] <=> Taurolithocholate [cytosol] + HCO3 [outside the cell] + S glutathionyl 2 4 dinitrobenzene [outside the cell]. Taurolithocholate@ext + HCO3_@cyto + S_glutathionyl_2_4_dinitrobenzene@cyto <=> Taurolithocholate@cyto + HCO3_@ext + S_glutathionyl_2_4_dinitrobenzene@ext, no gene assigned.
- Taurolithocholate [outside the cell] + HCO3 [cytosol] + S glutathionyl ethacrynic acid [cytosol] <=> Taurolithocholate [cytosol] + HCO3 [outside the cell] + S glutathionyl ethacrynic acid [outside the cell]. Taurolithocholate@ext + HCO3_@cyto + S_glutathionyl_ethacrynic_acid@cyto <=> Taurolithocholate@cyto + HCO3_@ext + S_glutathionyl_ethacrynic_acid@ext, no gene assigned.
- Glycolithocholate [outside the cell] + HCO3 [cytosol] + glutathionyl_leuc4 [cytosol] <=> Glycolithocholate [cytosol] + HCO3 [outside the cell] + glutathionyl_leuc4 [outside the cell]. Glycolithocholate@ext + HCO3_@cyto + glutathionyl_leuc4@cyto <=> Glycolithocholate@cyto + HCO3_@ext + glutathionyl_leuc4@ext, no gene assigned.
- Glycolithocholate [outside the cell] + HCO3 [cytosol] + S glutathionyl 2 4 dinitrobenzene [cytosol] <=> Glycolithocholate [cytosol] + HCO3 [outside the cell] + S glutathionyl 2 4 dinitrobenzene [outside the cell]. Glycolithocholate@ext + HCO3_@cyto + S_glutathionyl_2_4_dinitrobenzene@cyto <=> Glycolithocholate@cyto + HCO3_@ext + S_glutathionyl_2_4_dinitrobenzene@ext, no gene assigned.
- Glycolithocholate [outside the cell] + HCO3 [cytosol] + S glutathionyl ethacrynic acid [cytosol] <=> Glycolithocholate [cytosol] + HCO3 [outside the cell] + S glutathionyl ethacrynic acid [outside the cell]. Glycolithocholate@ext + HCO3_@cyto + S_glutathionyl_ethacrynic_acid@cyto <=> Glycolithocholate@cyto + HCO3_@ext + S_glutathionyl_ethacrynic_acid@ext, no gene assigned.
- ursodeoxycholate [outside the cell] + HCO3 [cytosol] + glutathionyl_leuc4 [cytosol] <=> ursodeoxycholate [cytosol] + HCO3 [outside the cell] + glutathionyl_leuc4 [outside the cell]. ursodeoxycholate@ext + HCO3_@cyto + glutathionyl_leuc4@cyto <=> ursodeoxycholate@cyto + HCO3_@ext + glutathionyl_leuc4@ext, no gene assigned.
- ursodeoxycholate [outside the cell] + HCO3 [cytosol] + S glutathionyl 2 4 dinitrobenzene [cytosol] <=> ursodeoxycholate [cytosol] + HCO3 [outside the cell] + S glutathionyl 2 4 dinitrobenzene [outside the cell]. ursodeoxycholate@ext + HCO3_@cyto + S_glutathionyl_2_4_dinitrobenzene@cyto <=> ursodeoxycholate@cyto + HCO3_@ext + S_glutathionyl_2_4_dinitrobenzene@ext, no gene assigned.
- ursodeoxycholate [outside the cell] + HCO3 [cytosol] + S glutathionyl ethacrynic acid [cytosol] <=> ursodeoxycholate [cytosol] + HCO3 [outside the cell] + S glutathionyl ethacrynic acid [outside the cell]. ursodeoxycholate@ext + HCO3_@cyto + S_glutathionyl_ethacrynic_acid@cyto <=> ursodeoxycholate@cyto + HCO3_@ext + S_glutathionyl_ethacrynic_acid@ext, no gene assigned.
- tauroursodeoxycholate [outside the cell] + HCO3 [cytosol] + glutathionyl_leuc4 [cytosol] <=> tauroursodeoxycholate [cytosol] + HCO3 [outside the cell] + glutathionyl_leuc4 [outside the cell]. tauroursodeoxycholate@ext + HCO3_@cyto + glutathionyl_leuc4@cyto <=> tauroursodeoxycholate@cyto + HCO3_@ext + glutathionyl_leuc4@ext, no gene assigned.
- tauroursodeoxycholate [outside the cell] + HCO3 [cytosol] + S glutathionyl 2 4 dinitrobenzene [cytosol] <=> tauroursodeoxycholate [cytosol] + HCO3 [outside the cell] + S glutathionyl 2 4 dinitrobenzene [outside the cell]. tauroursodeoxycholate@ext + HCO3_@cyto + S_glutathionyl_2_4_dinitrobenzene@cyto <=> tauroursodeoxycholate@cyto + HCO3_@ext + S_glutathionyl_2_4_dinitrobenzene@ext, no gene assigned.
- tauroursodeoxycholate [outside the cell] + HCO3 [cytosol] + S glutathionyl ethacrynic acid [cytosol] <=> tauroursodeoxycholate [cytosol] + HCO3 [outside the cell] + S glutathionyl ethacrynic acid [outside the cell]. tauroursodeoxycholate@ext + HCO3_@cyto + S_glutathionyl_ethacrynic_acid@cyto <=> tauroursodeoxycholate@cyto + HCO3_@ext + S_glutathionyl_ethacrynic_acid@ext, no gene assigned.
- glycoursodeoxycholate [outside the cell] + HCO3 [cytosol] + glutathionyl_leuc4 [cytosol] <=> glycoursodeoxycholate [cytosol] + HCO3 [outside the cell] + glutathionyl_leuc4 [outside the cell]. glycoursodeoxycholate@ext + HCO3_@cyto + glutathionyl_leuc4@cyto <=> glycoursodeoxycholate@cyto + HCO3_@ext + glutathionyl_leuc4@ext, no gene assigned.
- glycoursodeoxycholate [outside the cell] + HCO3 [cytosol] + S glutathionyl 2 4 dinitrobenzene [cytosol] <=> glycoursodeoxycholate [cytosol] + HCO3 [outside the cell] + S glutathionyl 2 4 dinitrobenzene [outside the cell]. glycoursodeoxycholate@ext + HCO3_@cyto + S_glutathionyl_2_4_dinitrobenzene@cyto <=> glycoursodeoxycholate@cyto + HCO3_@ext + S_glutathionyl_2_4_dinitrobenzene@ext, no gene assigned.
- glycoursodeoxycholate [outside the cell] + HCO3 [cytosol] + S glutathionyl ethacrynic acid [cytosol] <=> glycoursodeoxycholate [cytosol] + HCO3 [outside the cell] + S glutathionyl ethacrynic acid [outside the cell]. glycoursodeoxycholate@ext + HCO3_@cyto + S_glutathionyl_ethacrynic_acid@cyto <=> glycoursodeoxycholate@cyto + HCO3_@ext + S_glutathionyl_ethacrynic_acid@ext, no gene assigned.
- Sulfoglycolithocholate [outside the cell] + HCO3 [cytosol] + glutathionyl_leuc4 [cytosol] <=> Sulfoglycolithocholate [cytosol] + HCO3 [outside the cell] + glutathionyl_leuc4 [outside the cell]. Sulfoglycolithocholate@ext + HCO3_@cyto + glutathionyl_leuc4@cyto <=> Sulfoglycolithocholate@cyto + HCO3_@ext + glutathionyl_leuc4@ext, no gene assigned.
- Sulfoglycolithocholate [outside the cell] + HCO3 [cytosol] + S glutathionyl 2 4 dinitrobenzene [cytosol] <=> Sulfoglycolithocholate [cytosol] + HCO3 [outside the cell] + S glutathionyl 2 4 dinitrobenzene [outside the cell]. Sulfoglycolithocholate@ext + HCO3_@cyto + S_glutathionyl_2_4_dinitrobenzene@cyto <=> Sulfoglycolithocholate@cyto + HCO3_@ext + S_glutathionyl_2_4_dinitrobenzene@ext, no gene assigned.
- Sulfoglycolithocholate [outside the cell] + HCO3 [cytosol] + S glutathionyl ethacrynic acid [cytosol] <=> Sulfoglycolithocholate [cytosol] + HCO3 [outside the cell] + S glutathionyl ethacrynic acid [outside the cell]. Sulfoglycolithocholate@ext + HCO3_@cyto + S_glutathionyl_ethacrynic_acid@cyto <=> Sulfoglycolithocholate@cyto + HCO3_@ext + S_glutathionyl_ethacrynic_acid@ext, no gene assigned.
- Taurolithocholate_sulfate [outside the cell] + HCO3 [cytosol] + glutathionyl_leuc4 [cytosol] <=> Taurolithocholate_sulfate [cytosol] + HCO3 [outside the cell] + glutathionyl_leuc4 [outside the cell]. Taurolithocholate_sulfate@ext + HCO3_@cyto + glutathionyl_leuc4@cyto <=> Taurolithocholate_sulfate@cyto + HCO3_@ext + glutathionyl_leuc4@ext, no gene assigned.
- Taurolithocholate_sulfate [outside the cell] + HCO3 [cytosol] + S glutathionyl 2 4 dinitrobenzene [cytosol] <=> Taurolithocholate_sulfate [cytosol] + HCO3 [outside the cell] + S glutathionyl 2 4 dinitrobenzene [outside the cell]. Taurolithocholate_sulfate@ext + HCO3_@cyto + S_glutathionyl_2_4_dinitrobenzene@cyto <=> Taurolithocholate_sulfate@cyto + HCO3_@ext + S_glutathionyl_2_4_dinitrobenzene@ext, no gene assigned.
- Taurolithocholate_sulfate [outside the cell] + HCO3 [cytosol] + S glutathionyl ethacrynic acid [cytosol] <=> Taurolithocholate_sulfate [cytosol] + HCO3 [outside the cell] + S glutathionyl ethacrynic acid [outside the cell]. Taurolithocholate_sulfate@ext + HCO3_@cyto + S_glutathionyl_ethacrynic_acid@cyto <=> Taurolithocholate_sulfate@cyto + HCO3_@ext + S_glutathionyl_ethacrynic_acid@ext, no gene assigned.
- 13E 15S 15 Hydroxy 9 oxoprosta 10,13 dienoate [outside the cell] + HCO3 [cytosol] + glutathionyl_leuc4 [cytosol] <=> 13E 15S 15 Hydroxy 9 oxoprosta 10,13 dienoate [cytosol] + HCO3 [outside the cell] + glutathionyl_leuc4 [outside the cell]. _13E___15S__15_Hydroxy_9_oxoprosta_10,13_dienoate@ext + HCO3_@cyto + glutathionyl_leuc4@cyto <=> _13E___15S__15_Hydroxy_9_oxoprosta_10,13_dienoate@cyto + HCO3_@ext + glutathionyl_leuc4@ext, no gene assigned.
- Prostaglandin_A2 [outside the cell] + HCO3 [cytosol] + glutathionyl_leuc4 [cytosol] <=> Prostaglandin_A2 [cytosol] + HCO3 [outside the cell] + glutathionyl_leuc4 [outside the cell]. Prostaglandin_A2@ext + HCO3_@cyto + glutathionyl_leuc4@cyto <=> Prostaglandin_A2@cyto + HCO3_@ext + glutathionyl_leuc4@ext, no gene assigned.
- Prostaglandin_B1 [outside the cell] + HCO3 [cytosol] + glutathionyl_leuc4 [cytosol] <=> Prostaglandin_B1 [cytosol] + HCO3 [outside the cell] + glutathionyl_leuc4 [outside the cell]. Prostaglandin_B1@ext + HCO3_@cyto + glutathionyl_leuc4@cyto <=> Prostaglandin_B1@cyto + HCO3_@ext + glutathionyl_leuc4@ext, no gene assigned.
- Prostaglandin_B2 [outside the cell] + HCO3 [cytosol] + glutathionyl_leuc4 [cytosol] <=> Prostaglandin_B2 [cytosol] + HCO3 [outside the cell] + glutathionyl_leuc4 [outside the cell]. Prostaglandin_B2@ext + HCO3_@cyto + glutathionyl_leuc4@cyto <=> Prostaglandin_B2@cyto + HCO3_@ext + glutathionyl_leuc4@ext, no gene assigned.
- 13E 15S 15 Hydroxy 9 oxoprosta 11,13 dienoate [outside the cell] + HCO3 [cytosol] + glutathionyl_leuc4 [cytosol] <=> 13E 15S 15 Hydroxy 9 oxoprosta 11,13 dienoate [cytosol] + HCO3 [outside the cell] + glutathionyl_leuc4 [outside the cell]. _13E___15S__15_Hydroxy_9_oxoprosta_11,13_dienoate@ext + HCO3_@cyto + glutathionyl_leuc4@cyto <=> _13E___15S__15_Hydroxy_9_oxoprosta_11,13_dienoate@cyto + HCO3_@ext + glutathionyl_leuc4@ext, no gene assigned.
- Prostaglandin_C2 [outside the cell] + HCO3 [cytosol] + glutathionyl_leuc4 [cytosol] <=> Prostaglandin_C2 [cytosol] + HCO3 [outside the cell] + glutathionyl_leuc4 [outside the cell]. Prostaglandin_C2@ext + HCO3_@cyto + glutathionyl_leuc4@cyto <=> Prostaglandin_C2@cyto + HCO3_@ext + glutathionyl_leuc4@ext, no gene assigned.
- Prostaglandin_D1 [outside the cell] + HCO3 [cytosol] + glutathionyl_leuc4 [cytosol] <=> Prostaglandin_D1 [cytosol] + HCO3 [outside the cell] + glutathionyl_leuc4 [outside the cell]. Prostaglandin_D1@ext + HCO3_@cyto + glutathionyl_leuc4@cyto <=> Prostaglandin_D1@cyto + HCO3_@ext + glutathionyl_leuc4@ext, no gene assigned.
- 5Z,13E 15S 9alpha,15 Dihydroxy 11 oxoprosta 5,13 dienoate [outside the cell] + HCO3 [cytosol] + glutathionyl_leuc4 [cytosol] <=> 5Z,13E 15S 9alpha,15 Dihydroxy 11 oxoprosta 5,13 dienoate [cytosol] + HCO3 [outside the cell] + glutathionyl_leuc4 [outside the cell]. _5Z,13E___15S__9alpha,15_Dihydroxy_11_oxoprosta_5,13_dienoate@ext + HCO3_@cyto + glutathionyl_leuc4@cyto <=> _5Z,13E___15S__9alpha,15_Dihydroxy_11_oxoprosta_5,13_dienoate@cyto + HCO3_@ext + glutathionyl_leuc4@ext, no gene assigned.
- Prostaglandin_D3 [outside the cell] + HCO3 [cytosol] + glutathionyl_leuc4 [cytosol] <=> Prostaglandin_D3 [cytosol] + HCO3 [outside the cell] + glutathionyl_leuc4 [outside the cell]. Prostaglandin_D3@ext + HCO3_@cyto + glutathionyl_leuc4@cyto <=> Prostaglandin_D3@cyto + HCO3_@ext + glutathionyl_leuc4@ext, no gene assigned.
- Alprostadil [outside the cell] + HCO3 [cytosol] + glutathionyl_leuc4 [cytosol] <=> Alprostadil [cytosol] + HCO3 [outside the cell] + glutathionyl_leuc4 [outside the cell]. Alprostadil@ext + HCO3_@cyto + glutathionyl_leuc4@cyto <=> Alprostadil@cyto + HCO3_@ext + glutathionyl_leuc4@ext, no gene assigned.
- Prostaglandin_E2 [outside the cell] + HCO3 [cytosol] + glutathionyl_leuc4 [cytosol] <=> Prostaglandin_E2 [cytosol] + HCO3 [outside the cell] + glutathionyl_leuc4 [outside the cell]. Prostaglandin_E2@ext + HCO3_@cyto + glutathionyl_leuc4@cyto <=> Prostaglandin_E2@cyto + HCO3_@ext + glutathionyl_leuc4@ext, no gene assigned.
- Prostaglandin_E3 [outside the cell] + HCO3 [cytosol] + glutathionyl_leuc4 [cytosol] <=> Prostaglandin_E3 [cytosol] + HCO3 [outside the cell] + glutathionyl_leuc4 [outside the cell]. Prostaglandin_E3@ext + HCO3_@cyto + glutathionyl_leuc4@cyto <=> Prostaglandin_E3@cyto + HCO3_@ext + glutathionyl_leuc4@ext, no gene assigned.
- Prostaglandin_F1alpha [outside the cell] + HCO3 [cytosol] + glutathionyl_leuc4 [cytosol] <=> Prostaglandin_F1alpha [cytosol] + HCO3 [outside the cell] + glutathionyl_leuc4 [outside the cell]. Prostaglandin_F1alpha@ext + HCO3_@cyto + glutathionyl_leuc4@cyto <=> Prostaglandin_F1alpha@cyto + HCO3_@ext + glutathionyl_leuc4@ext, no gene assigned.
- Prostaglandin_F2alpha [outside the cell] + HCO3 [cytosol] + glutathionyl_leuc4 [cytosol] <=> Prostaglandin_F2alpha [cytosol] + HCO3 [outside the cell] + glutathionyl_leuc4 [outside the cell]. Prostaglandin_F2alpha@ext + HCO3_@cyto + glutathionyl_leuc4@cyto <=> Prostaglandin_F2alpha@cyto + HCO3_@ext + glutathionyl_leuc4@ext, no gene assigned.
- Prostaglandin_F2beta [outside the cell] + HCO3 [cytosol] + glutathionyl_leuc4 [cytosol] <=> Prostaglandin_F2beta [cytosol] + HCO3 [outside the cell] + glutathionyl_leuc4 [outside the cell]. Prostaglandin_F2beta@ext + HCO3_@cyto + glutathionyl_leuc4@cyto <=> Prostaglandin_F2beta@cyto + HCO3_@ext + glutathionyl_leuc4@ext, no gene assigned.
- Prostaglandin_G2 [outside the cell] + HCO3 [cytosol] + glutathionyl_leuc4 [cytosol] <=> Prostaglandin_G2 [cytosol] + HCO3 [outside the cell] + glutathionyl_leuc4 [outside the cell]. Prostaglandin_G2@ext + HCO3_@cyto + glutathionyl_leuc4@cyto <=> Prostaglandin_G2@cyto + HCO3_@ext + glutathionyl_leuc4@ext, no gene assigned.
- Prostaglandin_H2 [outside the cell] + HCO3 [cytosol] + glutathionyl_leuc4 [cytosol] <=> Prostaglandin_H2 [cytosol] + HCO3 [outside the cell] + glutathionyl_leuc4 [outside the cell]. Prostaglandin_H2@ext + HCO3_@cyto + glutathionyl_leuc4@cyto <=> Prostaglandin_H2@cyto + HCO3_@ext + glutathionyl_leuc4@ext, no gene assigned.
- Prostaglandin_I2 [outside the cell] + HCO3 [cytosol] + glutathionyl_leuc4 [cytosol] <=> Prostaglandin_I2 [cytosol] + HCO3 [outside the cell] + glutathionyl_leuc4 [outside the cell]. Prostaglandin_I2@ext + HCO3_@cyto + glutathionyl_leuc4@cyto <=> Prostaglandin_I2@cyto + HCO3_@ext + glutathionyl_leuc4@ext, no gene assigned.
- sulfochenodeoxycholate [outside the cell] + HCO3 [cytosol] + glutathionyl_leuc4 [cytosol] <=> sulfochenodeoxycholate [cytosol] + HCO3 [outside the cell] + glutathionyl_leuc4 [outside the cell]. sulfochenodeoxycholate@ext + HCO3_@cyto + glutathionyl_leuc4@cyto <=> sulfochenodeoxycholate@cyto + HCO3_@ext + glutathionyl_leuc4@ext, no gene assigned.
- 13E 15S 15 Hydroxy 9 oxoprosta 10,13 dienoate [outside the cell] + HCO3 [cytosol] + S glutathionyl 2 4 dinitrobenzene [cytosol] <=> 13E 15S 15 Hydroxy 9 oxoprosta 10,13 dienoate [cytosol] + HCO3 [outside the cell] + S glutathionyl 2 4 dinitrobenzene [outside the cell]. _13E___15S__15_Hydroxy_9_oxoprosta_10,13_dienoate@ext + HCO3_@cyto + S_glutathionyl_2_4_dinitrobenzene@cyto <=> _13E___15S__15_Hydroxy_9_oxoprosta_10,13_dienoate@cyto + HCO3_@ext + S_glutathionyl_2_4_dinitrobenzene@ext, no gene assigned.
- Prostaglandin_A2 [outside the cell] + HCO3 [cytosol] + S glutathionyl 2 4 dinitrobenzene [cytosol] <=> Prostaglandin_A2 [cytosol] + HCO3 [outside the cell] + S glutathionyl 2 4 dinitrobenzene [outside the cell]. Prostaglandin_A2@ext + HCO3_@cyto + S_glutathionyl_2_4_dinitrobenzene@cyto <=> Prostaglandin_A2@cyto + HCO3_@ext + S_glutathionyl_2_4_dinitrobenzene@ext, no gene assigned.
- Prostaglandin_B1 [outside the cell] + HCO3 [cytosol] + S glutathionyl 2 4 dinitrobenzene [cytosol] <=> Prostaglandin_B1 [cytosol] + HCO3 [outside the cell] + S glutathionyl 2 4 dinitrobenzene [outside the cell]. Prostaglandin_B1@ext + HCO3_@cyto + S_glutathionyl_2_4_dinitrobenzene@cyto <=> Prostaglandin_B1@cyto + HCO3_@ext + S_glutathionyl_2_4_dinitrobenzene@ext, no gene assigned.
- Prostaglandin_B2 [outside the cell] + HCO3 [cytosol] + S glutathionyl 2 4 dinitrobenzene [cytosol] <=> Prostaglandin_B2 [cytosol] + HCO3 [outside the cell] + S glutathionyl 2 4 dinitrobenzene [outside the cell]. Prostaglandin_B2@ext + HCO3_@cyto + S_glutathionyl_2_4_dinitrobenzene@cyto <=> Prostaglandin_B2@cyto + HCO3_@ext + S_glutathionyl_2_4_dinitrobenzene@ext, no gene assigned.
- 13E 15S 15 Hydroxy 9 oxoprosta 11,13 dienoate [outside the cell] + HCO3 [cytosol] + S glutathionyl 2 4 dinitrobenzene [cytosol] <=> 13E 15S 15 Hydroxy 9 oxoprosta 11,13 dienoate [cytosol] + HCO3 [outside the cell] + S glutathionyl 2 4 dinitrobenzene [outside the cell]. _13E___15S__15_Hydroxy_9_oxoprosta_11,13_dienoate@ext + HCO3_@cyto + S_glutathionyl_2_4_dinitrobenzene@cyto <=> _13E___15S__15_Hydroxy_9_oxoprosta_11,13_dienoate@cyto + HCO3_@ext + S_glutathionyl_2_4_dinitrobenzene@ext, no gene assigned.
- Prostaglandin_C2 [outside the cell] + HCO3 [cytosol] + S glutathionyl 2 4 dinitrobenzene [cytosol] <=> Prostaglandin_C2 [cytosol] + HCO3 [outside the cell] + S glutathionyl 2 4 dinitrobenzene [outside the cell]. Prostaglandin_C2@ext + HCO3_@cyto + S_glutathionyl_2_4_dinitrobenzene@cyto <=> Prostaglandin_C2@cyto + HCO3_@ext + S_glutathionyl_2_4_dinitrobenzene@ext, no gene assigned.